EMBL GEMs Enterococcus pallens ATCC BAA 351: Amino acids and related molecules
Organism: Enterococcus pallens ATCC BAA 351
13 reactions and 11 genes.
The model file names no subsystems; reactions are grouped by the subsystem or pathway that their identifiers have in BiGG, VMH, KEGG or MetaCyc, so a group may be only a fragment of its pathway.

1. Tetrahydrodipicolinate acetyltransferase (APATi), EC 2.3.1.-, 2.3.1.89
   Acetyl-CoA + H2O + 2,3,4,5-Tetrahydrodipicolinate => CoA + N Acetyl L 2 amino 6 oxopimelate  (cytosol)
   Genes: WP_010757718.1

2. Acetyl L L diaminopimelate aminotransferase (APTA1i)
   L-Glutamate + N Acetyl L 2 amino 6 oxopimelate => 2-Oxoglutarate + N6 Acetyl LL 2 6 diaminopimelate  (cytosol)
   Genes: WP_010755994.1

3. N6 acetyl LL 2 6 diaminoheptanedioate amidohydrolase (ADPDA)
   H2O + N6 Acetyl LL 2 6 diaminopimelate <=> LL-2,6-Diaminoheptanedioate + Acetate  (cytosol)

4. 2 3 diketo 5 methylthiopentyl 1 phosphate enolase (DM1PE), EC 3.1.3.77, 5.3.2.5
   2,3-diketo-5-methylthio-1-phosphopentane <=> H+ + 2 hydroxy 3 keto 5 methylthiopentenyl 1 phosphate  (cytosol)
   Genes: WP_010756853.1

5. 2 hydroxy 3 keto 5 methylthiopentenyl 1 phosphate phophatase (HKM1PP)
   H2O + 2 hydroxy 3 keto 5 methylthiopentenyl 1 phosphate => H+ + Phosphate + 1 2 dihydroxy 3 keto 5 methylthiopentene  (cytosol)
   Genes: WP_010758471.1

6. Imidazoleglycerol phosphate dehydratase (IGPDH_1), EC 4.2.1.19
   D-erythro-1-(Imidazol-4-yl)glycerol 3-phosphate + H+ => H2O + 3-(Imidazol-4-yl)-2-oxopropyl phosphate  (cytosol)
   Genes: WP_010759919.1

7. Histidinol phosphate transaminase (HSTPTr), EC 2.6.1.9
   L-Glutamate + 3-(Imidazol-4-yl)-2-oxopropyl phosphate => 2-Oxoglutarate + H+ + L-Histidinol phosphate  (cytosol)
   Genes: WP_010759918.1

8. Ornithine transacetylase (ORNTAC_1), EC 2.3.1.35
   N2-Acetyl-L-ornithine + L-Glutamate <=> N-Acetyl-L-glutamate + L Ornithine  (cytosol)
   Genes: WP_010759050.1

9. Phosphoribosyl AMP cyclohydrolase (PRAMPC_1), EC 3.5.4.19
   H+ + H2O + 1-(5-Phosphoribosyl)-AMP => 1-(5-Phosphoribosyl)-5-[(5-phosphoribosylamino)methylideneamino]imidazole-4-carboxamide  (cytosol)
   Genes: WP_010759915.1

10. O succinylhomoserine lyase  methanethiol (SHSL3), EC 4.2.99.9
   O-Succinyl-L-homoserine + Methanethiol => H+ + L-Methionine + Succinate  (cytosol)
   Genes: WP_010757128.1

11. L methionine S oxide reductase  H2O2 (METSR_S2)
   Hydrogen peroxide + L-Methionine => H2O + L Methionine S oxide  (cytosol)
   Genes: WP_034692858.1

12. L methionine S oxide reductase  trdrd (METSR_S1), EC 1.8.4.13, 1.8.4.14
   Reduced thioredoxin + L Methionine S oxide => H2O + L-Methionine + Oxidized thioredoxin  (cytosol)
   Genes: WP_034692858.1

13. Tryptophanase  L cysteine (TRPAS1), EC 4.4.1.1, 4.4.1.28, 4.4.1.8
   L-Cysteine + H2O => H+ + Hydrogen sulfide + Ammonium + Pyruvate  (cytosol)
   Genes: WP_010756995.1

Genes: WP_010757718.1, WP_010755994.1, WP_010756853.1, WP_010758471.1, WP_010759918.1, WP_010759919.1, WP_034692858.1, WP_010759050.1, WP_010759915.1, WP_010757128.1, WP_010756995.1